One subsystem of 1340842.3 (emmamglass/PATHGENN), a genome-scale metabolic model of Campylobacter jejuni subsp. jejuni str. RM3420: 7 reactions and 7 genes.
The model file names no subsystems; reactions are grouped by the subsystem or pathway that their identifiers have in BiGG, VMH, KEGG or MetaCyc, so a group may be only a fragment of its pathway.
The model names genes by KEGG entries, such as cjj:CJJ81176_0871. These are probably homologs, not this organism's own genes.

1. Methenyltetrahydrofolate Cyclohydrolase, EC 3.5.4.9
   10-Formyltetrahydrofolate + H+ <=> 5-10-Methenyltetrahydrofolate + H2O  (cytosol)
   Genes: cjj:CJJ81176_0871 or pbk:Back11_04660

2. Methylenetetrahydrofolate Dehydrogenase (Nadp+), EC 1.5.1.5
   NADPH + 5-10-Methenyltetrahydrofolate <=> 5-10-Methylenetetrahydrofolate + NADP  (cytosol)
   Genes: cjj:CJJ81176_0871 or pbk:Back11_04660

3. 5-Methyltetrahydrofolate:Nad+ Oxidoreductase, EC 1.5.1.20
   NADH + H+ + 5-10-Methylenetetrahydrofolate <=> 5-Methyltetrahydrofolate + NAD  (cytosol)
   Genes: cju:C8J_1146

4. 5,10-methylenetetrahydrofolate reductase (FADH)-(NADP), EC 1.5.1.20
   NADPH + H+ + 5-10-Methylenetetrahydrofolate <=> NADP + 5-Methyltetrahydrofolate  (cytosol)
   Genes: cju:C8J_1146

5. N2-Formyl-N1-(5-phospho-D-ribosyl)glycinamide formyltransferase, EC 2.1.2.2
   2 H+ + Tetrahydrofolate + N-Formyl-GAR <=> GAR + H2O + 5-10-Methenyltetrahydrofolate  (cytosol)
   Genes: cjer:H730_01250

6. 10-Formyltetrahydrofolate:L-methionyl-tRNA N-formyltransferase, EC 2.1.2.9
   L-Methionyl-tRNA + 10-Formyltetrahydrofolate <=> N-Formylmethionyl-tRNA + H+ + Tetrahydrofolate  (cytosol)
   Genes: exm:U719_10860 or cjj:CJJ81176_0133

7. Formate--Tetrahydrofolate Ligase, EC 6.3.4.3
   ATP + Formate + Tetrahydrofolate <=> ADP + Phosphate + 10-Formyltetrahydrofolate  (cytosol)
   Genes: asac:ATHSA_0965

Subsystem: One carbon pool by folate